One subsystem of Pseudomonas_aeruginosa_W70332_SEED_model (liaochen1988/Source_code_for_Pseudomonas_Metabolomics_Paper), a genome-scale metabolic model of Pseudomonas aeruginosa: 21 reactions and 31 genes.
The model file names no subsystems; reactions are grouped by the subsystem or pathway that their identifiers have in BiGG, VMH, KEGG or MetaCyc, so a group may be only a fragment of its pathway.

- Acetyl-CoA + L-Serine -> CoA + O-Acetyl-L-serine in the cytosol_0. acetyl CoA L serine O acetyltransferase (EC 2.3.1.30), encoded by fig|287.6630.peg.1192.
- H2S + O-Acetyl-L-serine -> Acetate + L-Cysteine in the cytosol_0. O3 acetyl L serine hydrogen sulfide 2 amino 2 carboxyethyltransferase (EC 2.5.1.47, 2.5.1.65), encoded by fig|287.6630.peg.2483 or fig|287.6630.peg.4604.
- H2O + L-Cysteine -> NH3 + Pyruvate + H+ + H2S in the cytosol_0. L Cysteine hydrogen sulfide lyase deaminating pyruvate forming (EC 4.1.99.1, 4.4.1.1, 4.4.1.28), encoded by fig|287.6630.peg.436.
- Sulfite + Mercaptopyruvate <-> Pyruvate + H2S2O3 in the cytosol_0. 3-Mercaptopyruvate:cyanide sulfurtransferase (EC 2.8.1.2), encoded by fig|287.6630.peg.552 or fig|287.6630.peg.542.
- 3-Sulfolactate <-> Pyruvate + Sulfite in the cytosol_0. 3-sulfolactate bisulfite-lyase (EC 4.4.1.24), encoded by fig|287.6630.peg.4832 or fig|287.6630.peg.5862 or fig|287.6630.peg.1501.
- H2S2O3 + O-Acetyl-L-homoserine + trdrd -> Acetate + H+ + Sulfite + Homocysteine + trdox in the cytosol_0. O acetyl L homoserine acetate lyase L homocysteine forming, encoded by fig|287.6630.peg.3938 or fig|287.6630.peg.1906 or fig|287.6630.peg.5775.
- Homocysteine + 5-Methyltetrahydropteroyltri-L-glutamate <-> L-Methionine + Tetrahydropteroyltri-L-glutamate in the cytosol_0. 5 Methyltetrahydropteroyltri L glutamate L homocysteine S methyltransferase (EC 2.1.1.14), encoded by fig|287.6630.peg.3535.
- H2O + ATP + L-Methionine -> Phosphate + PPi + S-Adenosyl-L-methionine + H+ in the cytosol_0. ATP L methionine S adenosyltransferase (EC 2.5.1.6), encoded by fig|287.6630.peg.602.
- S-Adenosyl-L-methionine + H+ -> CO2 + S-Adenosylmethioninamine in the cytosol_0. S adenosyl L methionine carboxy lyase 5 deoxy 5 adenosyl3 aminopropylmethylsulfonium forming (EC 4.1.1.50), encoded by fig|287.6630.peg.697 or fig|287.6630.peg.5507.
- Putrescine + S-Adenosylmethioninamine -> H+ + 5-Methylthioadenosine + Spermidine in the cytosol_0. S-Adenosylmethioninamine:putrescine 3-aminopropyltransferase (EC 2.5.1.16), encoded by fig|287.6630.peg.3799 or fig|287.6630.peg.5508.
- L-Glutamate + 4-methylthio 2-oxobutyrate <-> 2-Oxoglutarate + L-Methionine in the cytosol_0. 2-keto-4-methylthiobutyrate transamination (EC 2.6.1.5, 2.6.1.57), encoded by fig|287.6630.peg.1210.
- Homocysteine + 5-Methyltetrahydrofolate <-> L-Methionine + Tetrahydrofolate in the cytosol_0. 5-Methyltetrahydrofolate:L-homocysteine S-methyltransferase (EC 2.1.1.13), encoded by fig|287.6630.peg.3628.
- H2O + S-Adenosyl-homocysteine <-> Homocysteine + Adenosine in the cytosol_0. S-Adenosyl-L-homocysteine hydrolase (EC 3.3.1.1), encoded by fig|287.6630.peg.469 or (fig|287.6630.peg.1160 or fig|287.6630.peg.3821 or fig|287.6630.peg.1948).
- H2S + O-Succinyl-L-homoserine -> Succinate + Homocysteine in the cytosol_0. O4 succinyl L homoserine hydrogen sulfide S 3 amino 3 carboxypropyltransferase (EC 2.5.1.-, 2.5.1.48), encoded by fig|287.6630.peg.1906 or fig|287.6630.peg.5775.
- H2S + O-Acetyl-L-homoserine -> Acetate + Homocysteine in the cytosol_0. O acetyl L homoserine hydrogen sulfide S 3 amino 3 carboxypropyltransferase (EC 2.5.1.49, 4.2.99.10), encoded by fig|287.6630.peg.5775 or fig|287.6630.peg.3938 or fig|287.6630.peg.1906.
- methylthioribulose-1-phosphate -> H2O + 2,3-diketo5-methylthio-1-phosphopentane in the cytosol_0. S-Methyl-5-thio-D-ribulose-1-phosphate hydro-lyase (EC 4.2.1.109), encoded by fig|287.6630.peg.3804.
- 2,3-diketo5-methylthio-1-phosphopentane <-> 2-Hydroxy-3-keto-5-methylthiopentenyl-1-phosphate in the cytosol_0. 2 3 diketo 5 methylthiopentyl 1 phosphate keto enol isomerase (EC 3.1.3.77, 5.3.2.5), encoded by fig|287.6630.peg.3802.
- H2O + 2-Hydroxy-3-keto-5-methylthiopentenyl-1-phosphate -> Phosphate + 1,2-dihydroxy-3-keto-5-methylthiopentene in the cytosol_0. 2 hydroxy 5 methylthio 3 oxopent 1 enyl phosphate phosphohydrolase (EC 3.1.3.77, 3.1.3.87), encoded by fig|287.6630.peg.3802.
- O2 + 1,2-dihydroxy-3-keto-5-methylthiopentene -> Formate + 2 H+ + 4-methylthio 2-oxobutyrate in the cytosol_0. 1 2 dihydroxy 5 methylthiopent 1 en 3 one oxygen oxidoreductase formate forming (EC 1.13.11.54), encoded by fig|287.6630.peg.3803.
- Acetyl-CoA + L-Homoserine -> CoA + O-Acetyl-L-homoserine in the cytosol_0. Acetyl-CoA:L-homoserine O-acetyltransferase (EC 2.3.1.31), encoded by fig|287.6630.peg.425 or fig|287.6630.peg.5003.
- NAD + 3-Mercaptolactate <-> NADH + H+ + Mercaptopyruvate in the cytosol_0. 3-Mercaptolactate:NAD+ oxidoreductase (EC 1.1.1.27), encoded by fig|287.6630.peg.2968 or fig|287.6630.peg.5505.

Genes: fig|287.6630.peg.1192, fig|287.6630.peg.2483, fig|287.6630.peg.4604, fig|287.6630.peg.3804, fig|287.6630.peg.1906, fig|287.6630.peg.5775, fig|287.6630.peg.3938, fig|287.6630.peg.3535, fig|287.6630.peg.436, fig|287.6630.peg.602, fig|287.6630.peg.552, fig|287.6630.peg.542, fig|287.6630.peg.425, fig|287.6630.peg.5003, fig|287.6630.peg.2968, fig|287.6630.peg.5505, fig|287.6630.peg.4832, fig|287.6630.peg.5862, fig|287.6630.peg.1501, fig|287.6630.peg.1210, fig|287.6630.peg.3803, fig|287.6630.peg.3628, fig|287.6630.peg.3799, fig|287.6630.peg.5508, fig|287.6630.peg.469, fig|287.6630.peg.1160, fig|287.6630.peg.3821, fig|287.6630.peg.1948, fig|287.6630.peg.3802, fig|287.6630.peg.697, fig|287.6630.peg.5507

Subsystem: Cysteine and methionine metabolism